Riboflavin metabolism in Aliivibrio fischeri ES114
Subsystem of KBase model GCF_000011805.1, a genome-scale metabolic model of Aliivibrio fischeri ES114. It holds 9 reactions and 6 genes.
The model file names no subsystems; reactions are grouped by the subsystem or pathway that their identifiers have in BiGG, VMH, KEGG or MetaCyc, so a group may be only a fragment of its pathway.

1. D-ribulose 5-phosphate formate-lyase (L-3,4-dihydroxybutan-2-one 4-phosphate-forming) (rxn05040_c0), EC 4.1.99.12
   D-Ribulose5-phosphate -> Formate + H+ + 3-4-dihydroxy-2-butanone4-phosphate  (cytosol)
   Genes: VF_RS06165 and ribBA
   KEGG R07281

2. 5-amino-6-(D-ribitylamino)uracil butanedionetransferase (rxn03080_c0), EC 2.5.1.78
   4--1-D-Ribitylamino-5-aminouracil + 3-4-dihydroxy-2-butanone4-phosphate <-> 2 H2O + Phosphate + H+ + 6-7-Dimethyl-8--1-D-ribityllumazine  (cytosol)
   Genes: ribH
   KEGG R04457

3. 6,7-Dimethyl-8-(1-D-ribityl)lumazine:6,7-dimethyl-8-(1-D-ribityl)lumazine 2,3-butanediyltransferase (rxn00048_c0), EC 2.5.1.9
   H+ + 2 6-7-Dimethyl-8--1-D-ribityllumazine -> Riboflavin + 4--1-D-Ribitylamino-5-aminouracil  (cytosol)
   Genes: VF_RS03640
   KEGG R00066

4. ATP:riboflavin 5'-phosphotransferase (rxn00392_c0), EC 2.7.1.26
   ATP + Riboflavin <-> ADP + FMN + H+  (cytosol)
   Genes: ribF
   KEGG R00549

5. ATP:FMN adenylyltransferase (rxn00122_c0), EC 2.7.7.2
   ATP + FMN -> PPi + FAD  (cytosol)
   Genes: ribF
   KEGG R00161

6. GTP 7,8-8,9-dihydrolase (diphosphate-forming) (rxn00300_c0), EC 3.5.4.25
   3 H2O + GTP -> PPi + Formate + 3 H+ + 2,5-Diamino-6-(5'-phosphoribosylamino)-4-pyrimidineone  (cytosol)
   Genes: VF_RS06165 and ribBA
   KEGG R00425

7. 2,5-Diamino-6-hydroxy-4-(5-phosphoribosylamino)-pyrimidine 2-aminohydrolase (rxn02475_c0), EC 3.5.4.26
   H2O + H+ + 2,5-Diamino-6-(5'-phosphoribosylamino)-4-pyrimidineone -> NH3 + 5-Amino-6--5-phosphoribosylaminouracil  (cytosol)
   Genes: ribD
   KEGG R03459

8. 5-amino-6-(5-phosphoribitylamino)uracil:NADP+ 1'-oxidoreductase (rxn02474_c0), EC 1.1.1.193
   NADP + 5-Amino-6--5-phosphoribitylaminouracil <-> NADPH + H+ + 5-Amino-6--5-phosphoribosylaminouracil  (cytosol)
   Genes: ribD
   KEGG R03458

9. pyrimidine phosphatase (rxn05039_c0), EC 3.1.3.-, 3.1.3.104
   H2O + 5-Amino-6--5-phosphoribitylaminouracil -> Phosphate + 4--1-D-Ribitylamino-5-aminouracil  (cytosol)
   KEGG R07280